One subsystem of GintestinalisAssemblageAWB (maureencarey/paradigm), a genome-scale metabolic model of an organism or community that the file does not name: 3 reactions and 2 genes.
The model file names no subsystems; reactions are grouped by the subsystem or pathway that their identifiers have in BiGG, VMH, KEGG or MetaCyc, so a group may be only a fragment of its pathway.

reaction | equation | compartment | EC | gene rule | PMID
Phosphoribosylpyrophosphate synthetase | ATP + Alpha-D-Ribose 5-phosphate → AMP + H+ + 5-Phospho-alpha-D-ribose 1-diphosphate | cytoplasm | 2.7.6.1 | GL50803_21750-t26_1-p1 | -
Histidinol-phosphatase | H2O + L-Histidinol phosphate → L-Histidinol + Phosphate | cytoplasm | 3.1.3.15 | GL50803_13941 | -
Histidinol-phosphatase, cytosol | H2O + H+ + L-Histidinol phosphate → L-Histidinol + Phosphate | cytoplasm | 3.1.3.15 | GL50803_13941 | -

Genes: GL50803_21750-t26_1-p1, GL50803_13941

Subsystem: Histidine metabolism